Pathway: Galactose metabolism - Rhodopseudomonas palustris BisA53
KEGG pathway rpe00052
Organism: Rhodopseudomonas palustris BisA53 (Prokaryotes > Bacteria > Alphaproteobacteria > Rhodopseudomonas)
Projected from a reference pathway through KEGG orthologs, so not all of it need apply to this organism.
Class: Metabolism > Carbohydrate metabolism

Reactions
  UDP-alpha-D-galactose <=> UDP-glucose. UDP-glucose <=> UDP-alpha-D-galactose (R00291, EC 5.1.3.2). Catalysed by UDP-glucose 4-epimerase: RPE_1081, RPE_1448, RPE_1510, RPE_3197, RPE_4271.
  D-Tagatose 6-phosphate <=> D-Tagatose 1,6-bisphosphate. D-Tagatose 6-phosphate + ATP <=> D-Tagatose 1,6-bisphosphate + ADP (R03236, EC 2.7.1.11). Catalysed by 6-phosphofructokinase 2: RPE_0769.
  D-Tagatose 6-phosphate <=> D-Tagatose 1,6-bisphosphate. CTP + D-Tagatose 6-phosphate <=> CDP + D-Tagatose 1,6-bisphosphate (R03237, EC 2.7.1.11). Catalysed by 6-phosphofructokinase 2: RPE_0769.
  D-Tagatose 6-phosphate <=> D-Tagatose 1,6-bisphosphate. UTP + D-Tagatose 6-phosphate <=> UDP + D-Tagatose 1,6-bisphosphate (R03238, EC 2.7.1.11). Catalysed by 6-phosphofructokinase 2: RPE_0769.
  D-Tagatose 6-phosphate <=> D-Tagatose 1,6-bisphosphate. ITP + D-Tagatose 6-phosphate <=> IDP + D-Tagatose 1,6-bisphosphate (R03239, EC 2.7.1.11). Catalysed by 6-phosphofructokinase 2: RPE_0769.
  alpha-D-Glucose <=> alpha-D-Glucose 6-phosphate. ATP + alpha-D-Glucose <=> ADP + alpha-D-Glucose 6-phosphate (R01786, EC 2.7.1.2). Catalysed by glucokinase: RPE_4618.
  Sucrose => D-Glucose + D-Fructose. Sucrose + H2O <=> D-Fructose + D-Glucose (R00801, EC 3.2.1.20). Catalysed by alpha-glucosidase: RPE_4865.
  D-Glucose 1-phosphate <=> UDP-glucose. UTP + D-Glucose 1-phosphate <=> Diphosphate + UDP-glucose (R00289, EC 2.7.7.9). Catalysed by UTP--glucose-1-phosphate uridylyltransferase: RPE_0687.
  D-Glucose 1-phosphate <=> alpha-D-Glucose 6-phosphate (R00959, EC 5.4.2.2). Catalysed by phosphoglucomutase: RPE_1281; phosphomannomutase / phosphoglucomutase: RPE_3492, RPE_4278.
